Path2Models BMID000000142595: Nitrogen metabolism
Organism: Streptococcus dysgalactiae subsp. equisimilis (strain ATCC 12394 / D166B)
8 reactions and 4 genes.
The model assigns no subsystems; reactions are grouped by the KEGG pathway of their KEGG reaction, so a group may be only a fragment of its pathway. Arrows are two-way because the pipeline did not curate directions.

1. L-Glutamate:ammonia ligase (ADP-forming) (MNXR32767_i), EC 6.3.1.2
   H(+) + L-glutamine zwitterion + ADP + phosphate <=> NH4(+) + ATP + L-glutamate  (intracellular)
   Genes: SDE12394_09590
   KEGG R00253

2. L-Glutamate:NADP+ oxidoreductase (deaminating) (MNXR33333_i), EC 1.4.1.13, 1.4.1.2, 1.4.1.3, 1.4.1.4
   H2O + NADP(+) + L-glutamate <=> H(+) + NH4(+) + 2-oxoglutarate + NADPH  (intracellular)
   Genes: SDE12394_04420
   KEGG R00248

3. L-glutamate:NAD+ oxidoreductase (deaminating) (MNXR32818_i), EC 1.4.1.2, 1.4.1.3, 1.4.1.4
   H2O + NAD(+) + L-glutamate <=> H(+) + NADH(2-) + NH4(+) + 2-oxoglutarate  (intracellular)
   Genes: SDE12394_04420
   KEGG R00243

4. L-glutamate:NAD+ oxidoreductase (transaminating) (MNXR31608_i), EC 1.4.1.14
   H(+) + NADH(2-) + 2-oxoglutarate + L-glutamine zwitterion <=> NAD(+) + 2 L-glutamate  (intracellular)
   Genes: SDE12394_04420
   KEGG R00093

5. L-Glutamate:NADP+ oxidoreductase (transaminating) (MNXR31609_i), EC 1.4.1.13
   H(+) + 2-oxoglutarate + L-glutamine zwitterion + NADPH <=> NADP(+) + 2 L-glutamate  (intracellular)
   Genes: SDE12394_04420
   KEGG R00114

6. Carbon-dioxide:ammonia ligase (ADP-forming,carbamate-phosphorylating) (MNXR6370_i), EC 6.3.4.16
   3 H(+) + carbamoyl phosphate(2-) + 2 ADP + phosphate <=> CO(2) + NH4(+) + H2O + 2 ATP  (intracellular)
   Genes: SDE12394_08015
   KEGG R00149

7. carbonate hydro-lyase (carbon-dioxide-forming) (MNXR2856_i), EC 1.6.5.4, 4.2.1.1
   H(+) + bicarbonate <=> CO(2) + H2O  (intracellular)
   Genes: SDE12394_09815
   KEGG R00132, R10092

8. ATP:carbamate phosphotransferase (MNXR5992_i), EC 2.7.2.2, 6.3.4.16
   ATP + carbamate <=> carbamoyl phosphate(2-) + ADP  (intracellular)
   Genes: SDE12394_08015
   KEGG R01395